Pathway: Metabolic pathways - Salvelinus namaycush (lake trout) (part 10 of 14)
KEGG pathway snh01100
Organism: Salvelinus namaycush (lake trout) (Eukaryotes > Animals > Fishes > other Teleostei)
Projected from a reference pathway through KEGG orthologs, so not all of it need apply to this organism.

Further reactions
3-Hydroxyanthranilate <=> Cinnavalininate. 2 3-Hydroxyanthranilate + 4 Oxygen <=> Cinnavalininate + 2 Superoxide + 2 Hydrogen peroxide + 2 H+ (R02670, EC 1.11.1.6). Catalysed by catalase: 120065276, cat.
Nicotinate D-ribonucleotide <=> Nicotinate. Nicotinate D-ribonucleotide + Diphosphate + ADP + Orthophosphate <=> Nicotinate + 5-Phospho-alpha-D-ribose 1-diphosphate + ATP + H2O + H+ (R01724, EC 6.3.4.21). Catalysed by nicotinate phosphoribosyltransferase: naprt (120054968).
Nicotinamide <=> 1-Methylnicotinamide. S-Adenosyl-L-methionine + Nicotinamide + H+ <=> S-Adenosyl-L-homocysteine + 1-Methylnicotinamide (R01269, EC 2.1.1.1). Catalysed by nicotinamide N-methyltransferase: zgc:64002 (120056413).
1-Methylnicotinamide <=> N1-Methyl-4-pyridone-5-carboxamide. 1-Methylnicotinamide + Oxygen + H2O <=> N1-Methyl-4-pyridone-5-carboxamide + Hydrogen peroxide + H+ (R04085, EC 1.2.3.1). Catalysed by aldehyde oxidase: aox6, aox5.
1-Methylnicotinamide <=> N1-Methyl-2-pyridone-5-carboxamide. 1-Methylnicotinamide + Oxygen + H2O <=> N1-Methyl-2-pyridone-5-carboxamide + Hydrogen peroxide + H+ (R08408, EC 1.2.3.1). Catalysed by aldehyde oxidase: aox6, aox5.
Nicotinate D-ribonucleotide <=> Deamino-NAD+. Deamino-NAD+ + H2O <=> AMP + Nicotinate D-ribonucleotide (R03004, EC 3.6.1.22, 3.6.1.9). Catalysed by ectonucleotide pyrophosphatase/phosphodiesterase family member 1/3: 120019577, 120022230, 120024544; NAD+ diphosphatase: nudt12 (120045089), nudt13 (120046158).
Nicotinate D-ribonucleotide <=> Nicotinate D-ribonucleoside. Nicotinate D-ribonucleotide + H2O <=> Nicotinate D-ribonucleoside + Orthophosphate (R03346, EC 3.1.3.5). Catalysed by 5'-nucleotidase: 120017426, nt5c2a, 120019130, 120019131, 120021400, 120023827, 120023947, 120025688, 120032507, 120036262, 120036926, 120046185, 120059976, 120062887, 120066628; 5'-nucleotidase: nt5e, 120024101, 120059832.
Nicotinate D-ribonucleoside <=> Nicotinate. Nicotinate D-ribonucleoside + Orthophosphate <=> Nicotinate + alpha-D-Ribose 1-phosphate + H+ (R02295, EC 2.4.2.1). Catalysed by purine-nucleoside phosphorylase: 120024822, 120030364, 120048457, 120049772, 120053450, 120056160, 120062494, 120064593, 120065835.
Nicotinate D-ribonucleotide <=> Nicotinate D-ribonucleoside. Nicotinate D-ribonucleotide + ADP <=> Nicotinate D-ribonucleoside + ATP (R03347, EC 2.7.1.173). Catalysed by nicotinamide/nicotinate riboside kinase: 120024709, mibp2 (120024724), 120053398, 120054435, 120063093.
NAD+ <=> Nicotinamide. NAD+ + H2O <=> Nicotinamide + ADP-ribose (R00102, EC 3.2.2.6). Catalysed by ADP-ribosyl cyclase 1: 120051110, 120051113; NAD(+) hydrolase SARM1: 120018768, 120029043.
NAD+ <=> NADP+. ATP + NAD+ <=> ADP + NADP+ (R00104, EC 2.7.1.23). Catalysed by NAD+ kinase: nadk2 (120025928), nadkb (120055664), 120059272, nadka (120061214).
NAD+ <=> Nicotinamide. NAD+ + Histone N6-acetyl-L-lysine + H2O <=> Nicotinamide + Histone-L-lysine + O-Acetyl-ADP-ribose + H+ (R10633, EC 2.3.1.286). Catalysed by NAD-dependent protein deacetylase sirtuin 1: 120017513, 120046452; NAD-dependent protein deacetylase sirtuin 2: sirt2 (120018319); NAD-dependent protein deacetylase sirtuin 3: 120037906, 120037907, si:dkey-103i16.6 (120066412); NAD-dependent protein deacetylase/lipoamidase sirtuin 4: sirt4 (120025846); NAD-dependent protein deacetylase sirtuin 5: 120020298, 120052638; NAD-dependent protein deacetylase sirtuin 6: sirt6 (120020007); NAD-dependent protein deacetylase sirtuin 7: 120018914, 120018925.
NAD+ <=> Nicotinamide. NAD+ + Protein N6-acetyl-L-lysine + H2O <=> Nicotinamide + Protein lysine + O-Acetyl-ADP-ribose + H+ (R10634, EC 2.3.1.286). Catalysed by NAD-dependent protein deacetylase sirtuin 1: 120017513, 120046452; NAD-dependent protein deacetylase sirtuin 2: sirt2; NAD-dependent protein deacetylase sirtuin 3: 120037906, 120037907, si:dkey-103i16.6; NAD-dependent protein deacetylase/lipoamidase sirtuin 4: sirt4; NAD-dependent protein deacetylase sirtuin 5: 120020298, 120052638; NAD-dependent protein deacetylase sirtuin 6: sirt6; NAD-dependent protein deacetylase sirtuin 7: 120018914, 120018925.
NAD+ <=> NADP+. NADPH + NAD+ + H+ <=> NADP+ + NADH + H+ (R13176, EC 7.1.1.1). Catalysed by proton-translocating NAD(P)+ transhydrogenase: 120024992, 120042219, 120044989.
dGDP <=> dGTP. dGTP + Pyruvate <=> dGDP + Phosphoenolpyruvate (R01858, EC 2.7.1.40). Catalysed by pyruvate kinase: 120024980, 120036192, 120046606, pklr, 120066455.
dGDP <=> dGMP. ATP + dGMP <=> ADP + dGDP (R02090, EC 2.7.4.8). Catalysed by guanylate kinase: 120020270, 120053653, 120053815, 120054400, 120055139, guk1a.
dCDP <=> dCMP. ATP + dCMP <=> ADP + dCDP (R01665, EC 2.7.4.14). Catalysed by UMP-CMP kinase: 120020563, 120055765; UMP-CMP kinase 2, mitochondrial: cmpk2.
dCDP <=> dCMP. dCDP + H2O <=> dCMP + Orthophosphate (R01667, EC 3.6.1.12). Catalysed by dCTP diphosphatase: 120035039, 120053044.
Links Enzyme N6-(lipoyl)lysine + 4-Methyl-2-oxopentanoate and [Dihydrolipoyllysine-residue (2-methylpropanoyl)transferase] S-(3-methylbutanoyl)dihydrolipoyllysine. 4-Methyl-2-oxopentanoate + Enzyme N6-(lipoyl)lysine <=> [Dihydrolipoyllysine-residue (2-methylpropanoyl)transferase] S-(3-methylbutanoyl)dihydrolipoyllysine + CO2 (R01702, EC 1.2.4.4). Catalysed by 2-oxoisovalerate dehydrogenase E1 component subunit beta: 120031308, 120048269.
L-Arginine <=> N(omega)-Hydroxyarginine. L-Arginine + Oxygen + NADPH + H+ <=> N(omega)-Hydroxyarginine + NADP+ + H2O (R00558, EC 1.14.13.39). Catalysed by nitric-oxide synthase, brain: nos1 (120043829), 120062808; nitric-oxide synthase, inducible: 120018738, 120028669.
N(omega)-Hydroxyarginine <=> Nitric oxide. NADPH + 2 N(omega)-Hydroxyarginine + 2 Oxygen + H+ <=> NADP+ + 2 Nitric oxide + 2 L-Citrulline + 2 H2O (R00111, EC 1.14.13.39). Catalysed by nitric-oxide synthase, brain: nos1, 120062808; nitric-oxide synthase, inducible: 120018738, 120028669.
4-Guanidinobutanoate <=> 4-Aminobutanoate. L-Arginine + 4-Aminobutanoate <=> L-Ornithine + 4-Guanidinobutanoate (R01989, EC 2.1.4.1). Catalysed by glycine amidinotransferase: gatm.
4-Aminobutanoate <=> Homocarnosine. ATP + L-Histidine + 4-Aminobutanoate <=> ADP + Orthophosphate + Homocarnosine (R01991, EC 6.3.2.11). Catalysed by carnosine synthase: 120047075, 120062128.
4-Aminobutanoate <=> Homocarnosine. Homocarnosine + H2O <=> 4-Aminobutanoate + L-Histidine (R01992, EC 3.4.13.18, 3.4.13.20). Catalysed by beta-Ala-His dipeptidase: 120047676; cytosolic nonspecific dipeptidase: 120022716.
4-Guanidinobutanoate <=> 4-Aminobutanoate. 4-Guanidinobutanoate + H2O <=> 4-Aminobutanoate + Urea (R01990, EC 3.5.3.7). Catalysed by taurocyamine/4-guanidinobutanoate/3-guanidinopropanoate hydrolase: agmat (120059172).
D-Arginine <=> 5-Guanidino-2-oxopentanoate. D-Arginine + H2O + Oxygen <=> 5-Guanidino-2-oxopentanoate + Ammonia + Hydrogen peroxide (R02923, EC 1.4.3.3). Catalysed by D-amino-acid oxidase: 120063286.
L-Citrulline <=> L-Arginine. 2 L-Arginine + 4 Oxygen + 3 NADPH + 3 H+ <=> 2 Nitric oxide + 2 L-Citrulline + 3 NADP+ + 4 H2O (R00557, EC 1.14.13.39). Catalysed by nitric-oxide synthase, brain: nos1, 120062808; nitric-oxide synthase, inducible: 120018738, 120028669.
Pyridoxal phosphate <=> Pyridoxamine phosphate. Pyridoxamine phosphate + H2O + Oxygen <=> Pyridoxal phosphate + Ammonia + Hydrogen peroxide (R00277, EC 1.4.3.5). Catalysed by pyridoxamine 5'-phosphate oxidase: 120029834, pnpo.
Pyridoxamine phosphate <=> Pyridoxamine. ATP + Pyridoxamine <=> ADP + Pyridoxamine phosphate (R02493, EC 2.7.1.35). Catalysed by pyridoxine kinase: 120033597, 120050719, 120057892, 120064131.
Pyridoxamine phosphate <=> Pyridoxamine. Pyridoxamine + Orthophosphate <=> Pyridoxamine phosphate + H2O (R02494, EC 3.1.3.74). Catalysed by pyridoxal phosphatase: 120025490, 120063324; pyridoxal phosphate phosphatase PHOSPHO2: 120042177, 120050538.
D-Gluconic acid <=> D-Glucono-1,5-lactone. D-Glucono-1,5-lactone + H2O <=> D-Gluconic acid (R01519, EC 3.1.1.17). Catalysed by gluconolactonase: 120033683, 120051463.
D-Gluconic acid <=> 6-Phospho-D-gluconate. ATP + D-Gluconic acid <=> ADP + 6-Phospho-D-gluconate (R01737, EC 2.7.1.12). Catalysed by gluconokinase: 120046344.
Tryptamine <=> Indole-3-acetaldehyde. Tryptamine + H2O + Oxygen <=> Indole-3-acetaldehyde + Ammonia + Hydrogen peroxide (R02173, EC 1.4.3.22, 1.4.3.4). Catalysed by monoamine oxidase: 120058520, maoa; diamine oxidase: 120027726, aoc1 (120050370).
Pregnenolone <=> 3beta-Hydroxypregn-5-en-20-one sulfate. Pregnenolone + Sulfate <=> 3beta-Hydroxypregn-5-en-20-one sulfate + H2O (R08942, EC 3.1.6.2). Catalysed by steryl-sulfatase: sts.
Pregnenolone <=> 3beta-Hydroxypregn-5-en-20-one sulfate. Pregnenolone + 3'-Phosphoadenylyl sulfate <=> 3beta-Hydroxypregn-5-en-20-one sulfate + Adenosine 3',5'-bisphosphate (R08978, EC 2.8.2.2). Catalysed by alcohol sulfotransferase: 120029754, 120031105, 120031110, 120031207.
17alpha-Hydroxyprogesterone <=> Androstenedione. 17alpha-Hydroxyprogesterone + [Reduced NADPH---hemoprotein reductase] + Oxygen <=> Androstenedione + Acetate + [Oxidized NADPH---hemoprotein reductase] + H2O (R08518, EC 1.14.14.32). Catalysed by steroid 17alpha-monooxygenase / 17alpha-hydroxyprogesterone deacetylase: cyp17a1.
Androstenedione <=> 11beta-Hydroxyandrost-4-ene-3,17-dione. 2 Reduced adrenal ferredoxin + Androstenedione + Oxygen + 2 H+ <=> 11beta-Hydroxyandrost-4-ene-3,17-dione + 2 Oxidized adrenal ferredoxin + H2O (R02725, EC 1.14.15.4). Catalysed by steroid 11beta-monooxygenase: 120047273.
11beta-Hydroxyandrost-4-ene-3,17-dione <=> Adrenosterone. 11beta-Hydroxyandrost-4-ene-3,17-dione + NADP+ <=> Adrenosterone + NADPH + H+ (R04758, EC 1.1.1.146). Catalysed by corticosteroid 11-beta-dehydrogenase isozyme 1: 120051791, 120055190, hsd11b1lb.
Androstenedione <=> 5alpha-Androstane-3,17-dione. 5alpha-Androstane-3,17-dione + NADP+ <=> Androstenedione + NADPH + H+ (R10242, EC 1.3.1.22). Catalysed by 3-oxo-5-alpha-steroid 4-dehydrogenase 1: srd5a1; 3-oxo-5-alpha-steroid 4-dehydrogenase 2: 120027036, 120032859; 3-oxo-5-alpha-steroid 4-dehydrogenase 3 / polyprenol reductase: srd5a3.
5alpha-Androstane-3,17-dione <=> Dihydrotestosterone. 5alpha-Androstane-3,17-dione + NADPH + H+ <=> Dihydrotestosterone + NADP+ (R13220, EC 1.1.1.64). Catalysed by testosterone 17beta-dehydrogenase (NADP+): 120055107, 120063373.
Androsterone <=> 5alpha-Androstane-3,17-dione. Androsterone + NAD+ <=> 5alpha-Androstane-3,17-dione + NADH + H+ (R02476, EC 1.1.1.-). Catalysed by 11-cis-retinol dehydrogenase / 3alpha-hydroxysteroid dehydrogenase: 120023979, 120065517.
Androsterone <=> Androsterone glucuronide. Androsterone + UDP-glucuronate <=> Androsterone glucuronide + UDP (R02478, EC 2.4.1.17). Catalysed by glucuronosyltransferase: 120020664, ugt5g2, 120025251, 120025253, 120025254, 120025256, 120025905, 120030447, 120042624, 120045119, 120046357, 120046563, 120046571, 120046577, 120049604, 120051164, 120056821, 120057699, ugt5e1, 120063118, 120064326, 120064404, 120066452.
Progesterone <=> 5beta-Pregnane-3,20-dione. 5beta-Pregnane-3,20-dione + Acceptor <=> Progesterone + Reduced acceptor (R02215, EC 1.3.99.6). Catalysed by 3-oxo-5-beta-steroid 4-dehydrogenase: 120066149.
Progesterone <=> 11beta-Hydroxyprogesterone. Progesterone + 2 Reduced ferredoxin + Oxygen + 2 H+ <=> 11beta-Hydroxyprogesterone + 2 Oxidized ferredoxin + H2O (R02218, EC 1.14.15.4). Catalysed by steroid 11beta-monooxygenase: 120047273.
11beta-Hydroxyprogesterone <=> Corticosterone. 11beta-Hydroxyprogesterone + [Reduced NADPH---hemoprotein reductase] + Oxygen <=> Corticosterone + [Oxidized NADPH---hemoprotein reductase] + H2O (R03849, EC 1.14.14.16). Catalysed by steroid 21-monooxygenase: cyp21a2.
Progesterone <=> 5beta-Pregnane-3,20-dione. Progesterone + NADPH + H+ <=> 5beta-Pregnane-3,20-dione + NADP+ (R02219, EC 1.3.1.3). Catalysed by 3-oxo-5-beta-steroid 4-dehydrogenase: 120066149.
Dehydroepiandrosterone <=> Dehydroepiandrosterone sulfate. Dehydroepiandrosterone sulfate + H2O <=> Dehydroepiandrosterone + Sulfate (R03404, EC 3.1.6.2). Catalysed by steryl-sulfatase: sts.
Dehydroepiandrosterone <=> Dehydroepiandrosterone sulfate. 3'-Phosphoadenylyl sulfate + Dehydroepiandrosterone <=> Adenosine 3',5'-bisphosphate + Dehydroepiandrosterone sulfate (R03405, EC 2.8.2.2). Catalysed by alcohol sulfotransferase: 120029754, 120031105, 120031110, 120031207.
Estrone <=> Estradiol-17beta. Estradiol-17beta + NAD+ <=> Estrone + NADH + H+ (R02352, EC 1.1.1.62). Catalysed by 17beta-estradiol 17-dehydrogenase: 120034449, 120044535; 17beta-estradiol 17-dehydrogenase / very-long-chain 3-oxoacyl-CoA reductase: hsd17b12b (120049888), hsd20b2 (120057113), hsd17b12a (120066617); 17beta-estradiol 17-dehydrogenase / 3alpha(17beta)-hydroxysteroid dehydrogenase (NAD+): hsd17b2; 17beta-estradiol 17-dehydrogenase / 3alpha(17beta)-hydroxysteroid dehydrogenase (NAD+) / 3-oxoacyl-[acyl-carrier protein] reductase alpha subunit: hsd17b8; 17beta-estradiol 17-dehydrogenase / 3beta-hydroxysteroid 3-dehydrogenase: hsd17b7.
Estradiol-17beta <=> 19-Oxotestosterone. 19-Oxotestosterone + Oxygen + [Reduced NADPH---hemoprotein reductase] <=> Estradiol-17beta + Formate + [Oxidized NADPH---hemoprotein reductase] + H2O (R03087, EC 1.14.14.14). Catalysed by aromatase: 120048793, 120048801, cyp19a1b.
19-Oxotestosterone <=> 19-Hydroxytestosterone. 19-Hydroxytestosterone + [Reduced NADPH---hemoprotein reductase] + Oxygen <=> 19-Oxotestosterone + [Oxidized NADPH---hemoprotein reductase] + 2 H2O (R04761, EC 1.14.14.14). Catalysed by aromatase: 120048793, 120048801, cyp19a1b.
19-Hydroxytestosterone <=> Testosterone. Testosterone + [Reduced NADPH---hemoprotein reductase] + Oxygen <=> 19-Hydroxytestosterone + [Oxidized NADPH---hemoprotein reductase] + H2O (R02501, EC 1.14.14.14). Catalysed by aromatase: 120048793, 120048801, cyp19a1b.
Testosterone <=> Androstenediol. Testosterone + H+ + NADH <=> Androstenediol + NAD+ (R02499, EC 1.1.1.145, 5.3.3.1). Catalysed by 3beta-hydroxy-Delta5-steroid dehydrogenase / steroid Delta-isomerase: hsd3b1.
Estriol <=> 16alpha-Hydroxyestrone. Estriol + NAD+ <=> 16alpha-Hydroxyestrone + NADH + H+ (R04681, EC 1.1.1.62). Catalysed by 17beta-estradiol 17-dehydrogenase: 120034449, 120044535; 17beta-estradiol 17-dehydrogenase / very-long-chain 3-oxoacyl-CoA reductase: hsd17b12b, hsd20b2, hsd17b12a; 17beta-estradiol 17-dehydrogenase / 3alpha(17beta)-hydroxysteroid dehydrogenase (NAD+): hsd17b2; 17beta-estradiol 17-dehydrogenase / 3alpha(17beta)-hydroxysteroid dehydrogenase (NAD+) / 3-oxoacyl-[acyl-carrier protein] reductase alpha subunit: hsd17b8; 17beta-estradiol 17-dehydrogenase / 3beta-hydroxysteroid 3-dehydrogenase: hsd17b7.
Estriol <=> 16alpha-Hydroxyestrone. Estriol + NADP+ <=> 16alpha-Hydroxyestrone + NADPH + H+ (R04682, EC 1.1.1.62). Catalysed by 17beta-estradiol 17-dehydrogenase: 120034449, 120044535; 17beta-estradiol 17-dehydrogenase / very-long-chain 3-oxoacyl-CoA reductase: hsd17b12b, hsd20b2, hsd17b12a; 17beta-estradiol 17-dehydrogenase / 3alpha(17beta)-hydroxysteroid dehydrogenase (NAD+): hsd17b2; 17beta-estradiol 17-dehydrogenase / 3alpha(17beta)-hydroxysteroid dehydrogenase (NAD+) / 3-oxoacyl-[acyl-carrier protein] reductase alpha subunit: hsd17b8; 17beta-estradiol 17-dehydrogenase / 3beta-hydroxysteroid 3-dehydrogenase: hsd17b7.
Estrone <=> Estradiol-17beta. Estradiol-17beta + NADP+ <=> Estrone + NADPH + H+ (R02353, EC 1.1.1.62). Catalysed by 17beta-estradiol 17-dehydrogenase: 120034449, 120044535; 17beta-estradiol 17-dehydrogenase / very-long-chain 3-oxoacyl-CoA reductase: hsd17b12b, hsd20b2, hsd17b12a; 17beta-estradiol 17-dehydrogenase / 3alpha(17beta)-hydroxysteroid dehydrogenase (NAD+): hsd17b2; 17beta-estradiol 17-dehydrogenase / 3alpha(17beta)-hydroxysteroid dehydrogenase (NAD+) / 3-oxoacyl-[acyl-carrier protein] reductase alpha subunit: hsd17b8; 17beta-estradiol 17-dehydrogenase / 3beta-hydroxysteroid 3-dehydrogenase: hsd17b7.
Estrone <=> 16alpha-Hydroxyestrone. Estrone + H+ + Oxygen + NADPH <=> 16alpha-Hydroxyestrone + NADP+ + H2O (R02356, EC 1.14.14.1). Catalysed by cytochrome P450 family 3 subfamily A: 120042124, 120042129, 120042130, 120042131, 120042132, 120042133, 120061442.
Thymine <=> Thymidine. Thymidine + Orthophosphate <=> Thymine + 2-Deoxy-D-ribose 1-phosphate (R01570, EC 2.4.2.4). Catalysed by thymidine phosphorylase: 120031736, 120031737, 120032002, 120032269, 120032270, 120037162, 120037165.
Thymidine <=> dTMP. ATP + Thymidine <=> ADP + dTMP (R01567, EC 2.7.1.21). Catalysed by thymidine kinase: 120018193, 120025127, 120041441, 120055964.
dTMP <=> dTDP. dTDP + H2O <=> dTMP + Orthophosphate (R02092, EC 3.6.1.5). Catalysed by apyrase: 120031668, 120047188, 120062834, entpd8.
dTDP <=> dTTP. dTTP + H2O <=> dTDP + Orthophosphate (R02095, EC 3.6.1.5). Catalysed by apyrase: 120031668, 120047188, 120062834, entpd8.
dTTP <=> dTMP. dTTP + H2O <=> dTMP + Diphosphate (R11323, EC 3.6.1.9, 3.6.1.-). Catalysed by ectonucleotide pyrophosphatase/phosphodiesterase family member 1/3: 120019577, 120022230, 120024544; putative bifunctional nucleoside triphosphate pyrophosphatase / methyltransferase: asmtl.
Thymidine <=> dTMP. dTMP + H2O <=> Thymidine + Orthophosphate (R01569, EC 3.1.3.5, 3.1.3.89). Catalysed by 5'-nucleotidase: 120017426, nt5c2a, 120019130, 120019131, 120021400, 120023827, 120023947, 120025688, 120032507, 120036262, 120036926, 120046185, 120059976, 120062887, 120066628; 5'-deoxynucleotidase: hddc2; 5'-nucleotidase: nt5e, 120024101, 120059832.
iGb4-Cer + UDP-N-acetyl-D-galactosamine <=> (Gal)2 (GalNAc)2 (Glc)1 (Cer)1. UDP-N-acetyl-D-galactosamine + iGb4-Cer <=> UDP + G02977 (R11322, EC 2.4.1.88). Catalysed by globoside alpha-N-acetylgalactosaminyltransferase: 120021890, 120034500, 120034688, 120043974, 120044497, 120044499, 120049126, 120049185, 120049430, 120050483, 120056744.
Thomsen-Friedenreich antigen <=> Sialyl T antigen. CMP-N-acetylneuraminate + Thomsen-Friedenreich antigen <=> CMP + Sialyl T antigen (R05913, EC 2.4.3.4). Catalysed by beta-galactoside alpha-2,3-sialyltransferase (sialyltransferase 4A): 120022419, 120027304, 120027435; beta-galactoside alpha-2,3-sialyltransferase (sialyltransferase 4B): 120053442, st3gal2 (120066231).
Sialyl T antigen <=> (Gal)1 (GalNAc)1 (Neu5Ac)2 (Ser/Thr)1. CMP-N-acetylneuraminate + Sialyl T antigen <=> CMP + G00027 (R05914, EC 2.4.3.3, 2.4.3.7). Catalysed by N-acetylgalactosaminide alpha-2,6-sialyltransferase (sialyltransferase 7D): st6galnac4 (120025749); alpha-N-acetylgalactosaminide alpha-2,6-sialyltransferase (sialyltransferase 7A): 120026841, 120029378; alpha-N-acetylgalactosaminide alpha-2,6-sialyltransferase (sialyltransferase 7B): 120029706, 120034115, st6galnac (120046751).
(GalNAc)1 (GlcNAc)1 (Ser/Thr)1 <=> (Gal)1 (GalNAc)1 (GlcNAc)1 (Ser/Thr)1. UDP-D-galactose + G00031 <=> UDP + G00032 (R07628, EC 2.4.1.-). Catalysed by beta-1,4-galactosyltransferase 5: b4galt5.
Biotin <=> Biotinyl-5'-AMP. ATP + Biotin <=> Diphosphate + Biotinyl-5'-AMP (R01074, EC 6.3.4.10, 6.3.4.11, 6.3.4.15, 6.3.4.9). Catalysed by biotin---protein ligase: hlcs (120030996).
Biotinyl-5'-AMP <=> Holo-[carboxylase]. Biotinyl-5'-AMP + Apo-[carboxylase] <=> AMP + Holo-[carboxylase] (R05145, EC 6.3.4.10, 6.3.4.11, 6.3.4.15, 6.3.4.9). Catalysed by biotin---protein ligase: hlcs.
HCO3- <=> CO2. HCO3- + H+ <=> CO2 + H2O (R10092, EC 4.2.1.1). Catalysed by carbonic anhydrase: 120019800, 120025075, car15 (120025983), ca14 (120030932), 120037517, 120053825, 120055848, 120055995, ca6 (120058776), 120061707, ca5a (120066177); carbonic anhydrase 2: 120020064, 120051106, cahz (120055890); carbonic anhydrase 4: 120018200, 120028404, ca4a (120032704), 120042928, 120043932, 120055640, 120055641, 120055642, 120055643, 120055645.
Starch <=> alpha-D-Glucose. Starch + H2O <=> D-Glucose + Starch (R01790, EC 3.2.1.3). Catalysed by maltase-glucoamylase: si.
Starch <=> Dextrin. Starch <=> Dextrin + Maltose (R02112, EC 3.2.1.1). Catalysed by alpha-amylase: 120020687, 120027841.
Maltodextrin <=> Maltose. Maltodextrin + H2O <=> Maltose (R11262, EC 3.2.1.1). Catalysed by alpha-amylase: 120020687, 120027841.
Maltose <=> D-Glucose. Maltose + H2O <=> 2 D-Glucose (R00028, EC 3.2.1.20). Catalysed by maltase-glucoamylase: si; lysosomal alpha-glucosidase: 120039550, gaa.
S-Adenosyl-L-homocysteine <=> S-Adenosyl-L-methionine. S-Adenosyl-L-methionine + Glycine <=> S-Adenosyl-L-homocysteine + Sarcosine (R00367, EC 2.1.1.20). Catalysed by glycine N-methyltransferase: gnmt (120025133).
6-Pyruvoyltetrahydropterin <=> 6-Lactoyl-5,6,7,8-tetrahydropterin. 6-Lactoyl-5,6,7,8-tetrahydropterin + NADP+ <=> 6-Pyruvoyltetrahydropterin + NADPH + H+ (R04285, EC 1.1.1.184, 1.1.1.21). Catalysed by aldehyde reductase: 120049874; carbonyl reductase 1: 120021222, 120021448, cbr1 (120033387), 120058440.
6-Lactoyl-5,6,7,8-tetrahydropterin <=> Tetrahydrobiopterin. Tetrahydrobiopterin + NADP+ <=> 6-Lactoyl-5,6,7,8-tetrahydropterin + NADPH + H+ (R01813, EC 1.1.1.153). Catalysed by sepiapterin reductase: 120021296.
Tetrahydrobiopterin <=> Dihydrobiopterin. Dihydrobiopterin + NADH + H+ <=> Tetrahydrobiopterin + NAD+ (R01793, EC 1.5.1.34). Catalysed by dihydropteridine reductase: 120048024, 120060974, 120062242.
7,8-Dihydrobiopterin <=> Sepiapterin. 7,8-Dihydrobiopterin + NADP+ <=> Sepiapterin + NADPH + H+ (R02975, EC 1.1.1.153, 1.1.1.184). Catalysed by sepiapterin reductase: 120021296; carbonyl reductase 1: 120021222, 120021448, cbr1, 120058440.
Tetrahydrobiopterin <=> Dihydrobiopterin. Dihydrobiopterin + NADPH + H+ <=> Tetrahydrobiopterin + NADP+ (R01794, EC 1.5.1.34). Catalysed by dihydropteridine reductase: 120048024, 120060974, 120062242.
Tetrahydrobiopterin <=> 4a-Hydroxytetrahydrobiopterin. L-Phenylalanine + Tetrahydrobiopterin + Oxygen <=> L-Tyrosine + 4a-Hydroxytetrahydrobiopterin (R07211, EC 1.14.16.1). Catalysed by phenylalanine-4-hydroxylase: 120031947, 120049946.
4a-Hydroxytetrahydrobiopterin <=> Dihydrobiopterin. 4a-Hydroxytetrahydrobiopterin <=> Dihydrobiopterin + H2O (R04734, EC 4.2.1.96). Catalysed by 4a-hydroxytetrahydrobiopterin dehydratase: pcbd1 (120046460), 120056808.
Tetrahydrobiopterin <=> 4a-Hydroxytetrahydrobiopterin. L-Tyrosine + Tetrahydrobiopterin + Oxygen <=> 3,4-Dihydroxy-L-phenylalanine + 4a-Hydroxytetrahydrobiopterin (R07212, EC 1.14.16.2). Catalysed by tyrosine 3-monooxygenase: 120049945, th.
Tetrahydrobiopterin <=> 4a-Hydroxytetrahydrobiopterin. L-Tryptophan + Tetrahydrobiopterin + Oxygen <=> 5-Hydroxy-L-tryptophan + 4a-Hydroxytetrahydrobiopterin (R07213, EC 1.14.16.4). Catalysed by tryptophan 5-monooxygenase: 120025196, tph1a, 120056450, tph2.
Tetrahydrobiopterin <=> 6-(1'-Hydroxy-2'-oxopropyl)-tetrahydropterin. Tetrahydrobiopterin + NADP+ <=> 6-(1'-Hydroxy-2'-oxopropyl)-tetrahydropterin + NADPH + H+ (R11764, EC 1.1.1.21). Catalysed by aldehyde reductase: 120049874.
6-(1'-Hydroxy-2'-oxopropyl)-tetrahydropterin <=> 6-Pyruvoyltetrahydropterin. 6-(1'-Hydroxy-2'-oxopropyl)-tetrahydropterin + NADP+ <=> 6-Pyruvoyltetrahydropterin + NADPH + H+ (R11763, EC 1.1.1.153). Catalysed by sepiapterin reductase: 120021296.
Tetrahydrobiopterin <=> 7,8-Dihydrobiopterin. Tetrahydrobiopterin + NADP+ <=> 7,8-Dihydrobiopterin + NADPH + H+ (R11765, EC 1.5.1.3). Catalysed by dihydrofolate reductase: zgc:153031, 120065925.
Naringenin <=> Naringenin 7-O-beta-D-glucoside. Naringenin 7-O-beta-D-glucoside + H2O <=> Naringenin + beta-D-Glucose (R13081, EC 3.2.1.21). Catalysed by beta-glucosidase: gba3.
N-Acetylneuraminate <=> N-Acetyl-D-mannosamine. N-Acetylneuraminate <=> N-Acetyl-D-mannosamine + Pyruvate (R01811, EC 4.1.3.3). Catalysed by N-acetylneuraminate lyase: npl (120054812).
Tyramine <=> 4-Hydroxyphenylacetaldehyde. Tyramine + H2O + Oxygen <=> 4-Hydroxyphenylacetaldehyde + Ammonia + Hydrogen peroxide (R02382, EC 1.4.3.21, 1.4.3.4). Catalysed by monoamine oxidase: 120058520, maoa; primary-amine oxidase: 120034135, 120037287, 120037356.
Very-long-chain acyl-CoA <=> Very-long-chain trans-2,3-dehydroacyl-CoA. Very-long-chain acyl-CoA + NADP+ <=> Very-long-chain trans-2,3-dehydroacyl-CoA + NADPH + H+ (R10828, EC 1.3.1.93). Catalysed by very-long-chain enoyl-CoA reductase: 120027677, 120034433, tecrb (120040317), 120041688, 120044634, 120050274.
1,3-Diaminopropane <=> 3-Aminopropanal. 1,3-Diaminopropane + Oxygen + H2O <=> 3-Aminopropanal + Ammonia + Hydrogen peroxide (R03139, EC 1.4.3.21). Catalysed by primary-amine oxidase: 120034135, 120037287, 120037356.
(S)-4-Hydroxymandelonitrile <=> Dhurrin. Dhurrin + H2O <=> (S)-4-Hydroxymandelonitrile + beta-D-Glucose (R10035, EC 3.2.1.21). Catalysed by beta-glucosidase: gba3.
Sphinganine <=> Sphinganine 1-phosphate. ATP + Sphinganine <=> ADP + Sphinganine 1-phosphate (R02976, EC 2.7.1.91). Catalysed by sphingosine kinase: 120030942, 120032730, 120034002, 120044616, 120047263, 120065968.
Sphinganine 1-phosphate <=> Ethanolamine phosphate. Sphinganine 1-phosphate <=> Ethanolamine phosphate + Hexadecanal (R02464, EC 4.1.2.27). Catalysed by sphinganine-1-phosphate aldolase: sgpl1, 120046462.
Ethanolamine phosphate <=> Acetaldehyde. Ethanolamine phosphate + H2O <=> Acetaldehyde + Ammonia + Orthophosphate (R00748, EC 4.2.3.2). Catalysed by ethanolamine-phosphate phospho-lyase: etnppl (120030145).
Sphinganine <=> Dihydroceramide. Dihydroceramide + H2O <=> Fatty acid + Sphinganine (R06518, EC 3.5.1.23). Catalysed by dihydroceramidase: 120045171, acer3 (120057093); acid ceramidase: 120035101, 120052865; neutral ceramidase: asah2.
Sphinganine <=> Sphinganine 1-phosphate. Sphinganine 1-phosphate + H2O <=> Sphinganine + Orthophosphate (R06520, EC 3.1.3.4). Catalysed by phospholipid phosphatase: 120020040, 120025489, 120033554, 120038717, 120039926, 120040861, 120044516, 120044928, 120051357, 120051805, plpp3, 120054790, 120054902, 120055999, 120063388; sphingosine-1-phosphate phosphatase 1: si:ch211-212g7.6 (120024085), sgpp1 (120060345); sphingosine-1-phosphate phosphotase 2: sgpp2 (120028482).
Phytosphingosine <=> Phytoceramide. Phytoceramide + H2O <=> Fatty acid + Phytosphingosine (R06528, EC 3.5.1.23). Catalysed by acid ceramidase: 120035101, 120052865; neutral ceramidase: asah2.
N-Acylsphingosine <=> Ceramide 1-phosphate. ATP + N-Acylsphingosine <=> ADP + Ceramide 1-phosphate (R01495, EC 2.7.1.138). Catalysed by ceramide kinase: 120032228, 120052373, 120059591, 120060961, 120066130.
N-Acylsphingosine <=> Sphingosine. Acyl-CoA + Sphingosine <=> CoA + N-Acylsphingosine (R01496, EC 2.3.1.291, 2.3.1.297, 2.3.1.298, 2.3.1.299). Catalysed by sphingoid base N-stearoyltransferase: 120054066, 120054711; sphingoid base N-palmitoyltransferase: 120057836, 120058239, 120061373, cers6, 120065488; very-long-chain ceramide synthase: cers2a, 120039499, 120041139, cers4a, 120056277; very-long-chain ceramide synthase / ultra-long-chain ceramide synthase: cers3a.
Sphingosine <=> Sphingosine 1-phosphate. Sphingosine 1-phosphate + H2O <=> Sphingosine + Orthophosphate (R06521, EC 3.1.3.4). Catalysed by phospholipid phosphatase: 120020040, 120025489, 120033554, 120038717, 120039926, 120040861, 120044516, 120044928, 120051357, 120051805, plpp3, 120054790, 120054902, 120055999, 120063388; sphingosine-1-phosphate phosphatase 1: si:ch211-212g7.6, sgpp1; sphingosine-1-phosphate phosphotase 2: sgpp2.
Sphingosine <=> Psychosine. Psychosine + H2O <=> D-Galactose + Sphingosine (R13179, EC 3.2.1.46). Catalysed by galactosylceramidase: galcb (120060472).
N-Acylsphingosine <=> Glucosylceramide. Glucosylceramide + H2O <=> D-Glucose + N-Acylsphingosine (R01498, EC 3.2.1.45). Catalysed by glucosylceramidase: gba1 (120048680), 120048861; non-lysosomal glucosylceramidase: gba2 (120030367).
N-Acylsphingosine <=> Sphingomyelin. Sphingomyelin + H2O <=> N-Acylsphingosine + Choline phosphate (R02541, EC 3.1.4.12). Catalysed by sphingomyelin phosphodiesterase: smpd1 (120021651); sphingomyelin phosphodiesterase 2: smpd2b (120065020); sphingomyelin phosphodiesterase 3: smpd5 (120031300), 120053197, 120065824; sphingomyelin phosphodiesterase 4: 120021685, 120025938; ectonucleotide pyrophosphatase/phosphodiesterase family member 7: 120034352, 120035931, 120036162, 120045976.
N-Acylsphingosine <=> Galactosylceramide. Galactosylceramide + H2O <=> D-Galactose + N-Acylsphingosine (R03617, EC 3.2.1.46). Catalysed by galactosylceramidase: galcb.
Galactosylceramide <=> GM4. Galactosylceramide + N-Acetylneuraminate <=> GM4 + H2O (R04018, EC 3.2.1.18). Catalysed by sialidase-1: 120022463; sialidase-2/3/4: neu4 (120018926), 120021762, 120057270.
Galactosylceramide <=> Sulfatide. Sulfatide + H2O <=> Galactosylceramide + Sulfate (R04856, EC 3.1.6.8). Catalysed by arylsulfatase A: arsa (120060619).
N-Acylsphingosine <=> Ceramide 1-phosphate. Ceramide 1-phosphate + H2O <=> N-Acylsphingosine + Orthophosphate (R06522, EC 3.1.3.4). Catalysed by phospholipid phosphatase: 120020040, 120025489, 120033554, 120038717, 120039926, 120040861, 120044516, 120044928, 120051357, 120051805, plpp3, 120054790, 120054902, 120055999, 120063388; sphingosine-1-phosphate phosphatase 1: si:ch211-212g7.6, sgpp1; sphingosine-1-phosphate phosphotase 2: sgpp2.
